One subsystem of KBase model GCF_000960975.1, a genome-scale metabolic model of Martelella endophytica: 21 reactions and 33 genes.
The model file names no subsystems; reactions are grouped by the subsystem or pathway that their identifiers have in BiGG, VMH, KEGG or MetaCyc, so a group may be only a fragment of its pathway.

1. ATP:oxaloacetate carboxy-lyase (transphosphorylating;phosphoenolpyruvate-forming), EC 4.1.1.49
   ATP + Oxaloacetate → ADP + CO2 + Phosphoenolpyruvate  (cytosol)
   Genes: TM49_RS06145

2. ATP:pyruvate 2-O-phosphotransferase, EC 2.7.1.40
   ATP + Pyruvate ⇌ ADP + Phosphoenolpyruvate + H+  (cytosol)
   Genes: TM49_RS12745

3. 2-phospho-D-glycerate hydro-lyase (phosphoenolpyruvate-forming), EC 4.2.1.11
   2-Phospho-D-glycerate ⇌ H2O + Phosphoenolpyruvate  (cytosol)
   Genes: TM49_RS16625

4. (S)-Lactate:NAD+ oxidoreductase, EC 1.1.1.27
   NAD + L-Lactate ⇌ NADH + Pyruvate + H+  (cytosol)
   Genes: TM49_RS15875 and TM49_RS02125 and TM49_RS03680 and TM49_RS00070

5. pyruvate:thiamin diphosphate acetaldehydetransferase (decarboxylating), EC 1.2.4.1, 2.2.1.6, 4.1.1.1
   Pyruvate + TPP + H+ → CO2 + 2-Hydroxyethyl-ThPP  (cytosol)
   Genes: (TM49_RS15100 and TM49_RS15095) or (TM49_RS16600 and TM49_RS16595)

6. 2-(alpha-Hydroxyethyl)thiamine diphosphate:lipoamide, EC 1.2.4.1
   Lipoamide + 2-Hydroxyethyl-ThPP ⇌ TPP + S-Acetyldihydrolipoamide  (cytosol)
   Genes: TM49_RS16600 and TM49_RS16595

7. acetyl-CoA:enzyme N6-(dihydrolipoyl)lysine S-acetyltransferase, EC 2.3.1.12
   Acetyl-CoA + Dihydrolipoamide ⇌ CoA + S-Acetyldihydrolipoamide  (cytosol)
   Genes: TM49_RS16590

8. glycogen synthase (ADPGlc), EC 2.4.1.21
   ADPglucose + glycogen(n-1) ⇌ ADP + Glycogen  (cytosol)
   Genes: TM49_RS01125

9. 2-Phospho-D-glycerate 2,3-phosphomutase, EC 5.4.2.1, 5.4.2.11, 5.4.2.12
   2-Phospho-D-glycerate ⇌ 3-Phosphoglycerate  (cytosol)
   Genes: TM49_RS02550

10. ATP:3-phospho-D-glycerate 1-phosphotransferase, EC 2.7.2.3
   ATP + 3-Phosphoglycerate ⇌ ADP + 1,3-Bisphospho-D-glycerate  (cytosol)
   Genes: TM49_RS12835

11. D-Glyceraldehyde-3-phosphate:NAD+ oxidoreductase(phosphorylating), EC 1.2.1.12, 1.2.1.59
   NAD + Phosphate + Glyceraldehyde3-phosphate ⇌ NADH + H+ + 1,3-Bisphospho-D-glycerate  (cytosol)
   Genes: TM49_RS12850

12. D-Glyceraldehyde-3-phosphate:NADP+ oxidoreductase(phosphorylating), EC 1.2.1.13, 1.2.1.59
   NADPH + H+ + 1,3-Bisphospho-D-glycerate → NADP + Phosphate + Glyceraldehyde3-phosphate  (cytosol)
   Genes: TM49_RS12850

13. D-glyceraldehyde-3-phosphate aldose-ketose-isomerase, EC 5.3.1.1
   Glyceraldehyde3-phosphate ⇌ Glycerone-phosphate  (cytosol)
   Genes: TM49_RS14170

14. Ethanol:NAD+ oxidoreductase, EC 1.1.1.1, 1.1.1.71
   NAD + Ethanol ⇌ NADH + H+ + Acetaldehyde  (cytosol)
   Genes: TM49_RS07240 and TM49_RS17150 and TM49_RS20440 and TM49_RS20575 and TM49_RS03200

15. Acetaldehyde:NAD+ oxidoreductase, EC 1.2.1.3, 1.2.1.5
   H2O + NAD + Acetaldehyde → NADH + Acetate + 2 H+  (cytosol)
   Genes: TM49_RS09100 and TM49_RS02530 and TM49_RS05310 and TM49_RS13910 and TM49_RS09665 and TM49_RS22260

16. Acetate:CoA ligase (AMP-forming), EC 6.2.1.1
   ATP + CoA + Acetate ⇌ PPi + AMP + Acetyl-CoA + H+  (cytosol)
   Genes: TM49_RS04845

17. alpha-D-Glucose 1-phosphate 1,6-phosphomutase, EC 5.4.2.2, 5.4.2.5
   Glucose-1-phosphate ⇌ D-glucose-6-phosphate  (cytosol)
   Genes: TM49_RS01130

18. alpha-D-Glucose 6-phosphate ketol-isomerase, EC 5.1.3.15, 5.3.1.9
   D-glucose-6-phosphate ⇌ beta-D-Glucose 6-phosphate  (cytosol)
   Genes: TM49_RS05865

19. beta-D-Glucose 6-phosphate ketol-isomerase, EC 5.3.1.9
   beta-D-Glucose 6-phosphate ⇌ D-fructose-6-phosphate  (cytosol)
   Genes: TM49_RS05865

20. ATP:beta-D-glucose 6-phosphotransferase, EC 2.7.1.1, 2.7.1.2
   ATP + beta-D-Glucose ⇌ ADP + H+ + beta-D-Glucose 6-phosphate  (cytosol)
   Genes: TM49_RS02435

21. D-glucose 1-epimerase, EC 5.1.3.3
   D-Glucose ⇌ beta-D-Glucose  (cytosol)
   Genes: TM49_RS20605

Genes: TM49_RS06145, TM49_RS16600, TM49_RS16595, TM49_RS12745, TM49_RS12850, TM49_RS09100, TM49_RS02530, TM49_RS05310, TM49_RS13910, TM49_RS09665, TM49_RS22260, TM49_RS05865, TM49_RS15875, TM49_RS02125, TM49_RS03680, TM49_RS00070, TM49_RS14170, TM49_RS01125, TM49_RS16590, TM49_RS02435, TM49_RS12835, TM49_RS02550, TM49_RS07240, TM49_RS17150, TM49_RS20440, TM49_RS20575, TM49_RS03200, TM49_RS15100, TM49_RS15095, TM49_RS16625, TM49_RS04845, TM49_RS01130, TM49_RS20605

Subsystem: Glycolysis / Gluconeogenesis